EMBL GEMs Solobacterium moorei DSM 22971: Transport, Outer Membrane Porin
Organism: Solobacterium moorei DSM 22971
21 reactions and 1 gene.
The model file names no subsystems; reactions are grouped by the subsystem or pathway that their identifiers have in BiGG, VMH, KEGG or MetaCyc, so a group may be only a fragment of its pathway.

1. Meso-2,6-Diaminoheptanedioate transport via diffusion (extracellular to periplasm)
   Meso-2,6-Diaminoheptanedioate [extracellular space] ⇌ Meso-2,6-Diaminoheptanedioate [periplasm]

2. 3 hydroxyphenylacetic acid transport via diffusion extracellular to periplasm
   3 Hydroxyphenylacetic acid [extracellular space] ⇌ 3 Hydroxyphenylacetic acid [periplasm]
   Genes: RGT18_RS12570 [WP_028077383_1]

3. Adenine transport via diffusion (extracellular to periplasm)
   Adenine [extracellular space] ⇌ Adenine [periplasm]

4. L-arginine transport via diffusion (extracellular to periplasm)
   L-Arginine [extracellular space] ⇌ L-Arginine [periplasm]

5. L-ascorbate transport via diffusion (extracellular to periplasm)
   L-Ascorbate [extracellular space] ⇌ L-Ascorbate [periplasm]

6. L-aspartate transport via diffusion (extracellular to periplasm)
   L-Aspartate [extracellular space] ⇌ L-Aspartate [periplasm]

7. Cadmium (Cd+2) transport via diffusion (extracellular to periplasm)
   Cadmium [extracellular space] ⇌ Cadmium [periplasm]

8. Copper (Cu+2) transport via diffusion (extracellular to periplasm)
   Cu2+ [extracellular space] ⇌ Cu2+ [periplasm]

9. D-arabinose transport via diffusion (extracellular to periplasm)
   D Arabinose [extracellular space] ⇌ D Arabinose [periplasm]
   Genes: RGT18_RS12570 [WP_028077383_1]

10. Iron (III) transport via diffusion (extracellular to periplasm)
   Fe3+ [extracellular space] ⇌ Fe3+ [periplasm]

11. Glycero-3-phosphoethanolamine transport via diffusion (extracellular to periplasm)
   Sn-Glycero-3-phosphoethanolamine [extracellular space] ⇌ Sn-Glycero-3-phosphoethanolamine [periplasm]

12. Glycerophoglycerol transport via diffusion (extracellular to periplasm)
   Glycerophosphoglycerol [extracellular space] ⇌ Glycerophosphoglycerol [periplasm]

13. Beta D-galactose transport via diffusion (extracellular to periplasm)
   Beta D-Galactose [extracellular space] ⇌ Beta D-Galactose [periplasm]

14. Glucose transport via diffusion (extracellular to periplasm)
   D-Glucose [extracellular space] ⇌ D-Glucose [periplasm]

15. H2O transport via diffusion (extracellular to periplasm)
   H2O [extracellular space] ⇌ H2O [periplasm]
   Genes: none (spontaneous)

16. Melibiose transport via diffusion (extracellular to periplasm)
   Melibiose [extracellular space] ⇌ Melibiose [periplasm]

17. Magnesium (Mg+2) transport via diffusion (extracellular to periplasm)
   Magnesium [extracellular space] ⇌ Magnesium [periplasm]

18. Manganese (Mn+2) transport via diffusion (extracellular to periplasm)
   Mn2+ [extracellular space] ⇌ Mn2+ [periplasm]

19. Ammonia transport via diffusion (extracellular to periplasm)
   Ammonium [extracellular space] ⇌ Ammonium [periplasm]
   Genes: none (spontaneous)

20. Phosphate transport via diffusion (extracellular to periplasm)
   Phosphate [extracellular space] ⇌ Phosphate [periplasm]

21. Ribose transport via diffusion (extracellular to periplasm)
   D-Ribose [extracellular space] ⇌ D-Ribose [periplasm]